A KEGG organism pathway
Organism: Pseudomonas putida GB-1 (Prokaryotes > Bacteria > other Gammaproteobacteria > Pseudomonas)
Genes are placed on KEGG's reference pathway by orthology. The organism may not use every step.

Reactions
Succinate + Quinone => Fumarate + Hydroquinone. Quinone + Succinate <=> Hydroquinone + Fumarate (R02164, EC 1.3.5.1). Catalysed by succinate dehydrogenase flavoprotein subunit: PputGB1_3762; succinate dehydrogenase iron-sulfur subunit: PputGB1_3761; succinate dehydrogenase cytochrome b subunit: PputGB1_3764; succinate dehydrogenase membrane anchor subunit: PputGB1_3763.
Ubiquinone + NADH + H+ => Ubiquinol + NAD+. Ubiquinone + NADH + H+ + 4 H+ <=> Ubiquinol + NAD+ + 4 H+ (R11945, EC 7.1.1.2). Catalysed by NADH-quinone oxidoreductase subunit A: PputGB1_3691; NADH-quinone oxidoreductase subunit B: PputGB1_3692; NADH-quinone oxidoreductase subunit E: PputGB1_3694; NADH-quinone oxidoreductase subunit F: PputGB1_3695; NADH-quinone oxidoreductase subunit G: PputGB1_3696; NADH-quinone oxidoreductase subunit H: PputGB1_3697; NADH-quinone oxidoreductase subunit I: PputGB1_3698; NADH-quinone oxidoreductase subunit J: PputGB1_3699; NADH-quinone oxidoreductase subunit K: PputGB1_3700; NADH-quinone oxidoreductase subunit L: PputGB1_3701; NADH-quinone oxidoreductase subunit M: PputGB1_3702; NADH-quinone oxidoreductase subunit N: PputGB1_3703; NADH-quinone oxidoreductase subunit C/D: PputGB1_3693.

Other genes on the map
PputGB1_0672: FAD-dependent pyridine nucleotide-disulphide oxidoreductase [K03885; EC 1.6.5.9]
PputGB1_2269: FAD-dependent pyridine nucleotide-disulphide oxidoreductase [K03885; EC 1.6.5.9]
PputGB1_2914: FAD-dependent pyridine nucleotide-disulphide oxidoreductase [K03885; EC 1.6.5.9]
PputGB1_4532: ubiquinol-cytochrome c reductase, iron-sulfur subunit [K00411; EC 7.1.1.8]
PputGB1_4531: Cytochrome b/b6 domain [K00412]
PputGB1_4530: ubiquinol--cytochrome c reductase, cytochrome c1 [K00413]
PputGB1_0125: protoheme IX farnesyltransferase [K02257; EC 2.5.1.141]
PputGB1_0853: protoheme IX farnesyltransferase [K02257; EC 2.5.1.141]
PputGB1_0852: cytochrome o ubiquinol oxidase subunit IV [K02300]
PputGB1_0120: cytochrome c oxidase subunit III [K02276; EC 7.1.1.9]
PputGB1_0118: cytochrome c oxidase, subunit I [K02274; EC 7.1.1.9]
PputGB1_0117: cytochrome c oxidase, subunit II [K02275; EC 7.1.1.9]
PputGB1_0119: cytochrome c oxidase assembly protein CtaG/Cox11 [K02258]
PputGB1_0124: cytochrome oxidase assembly [K02259; EC 1.17.99.9]
PputGB1_3820: cytochrome c oxidase, cbb3-type, subunit I [K00404; EC 7.1.1.9]
PputGB1_3816: cytochrome c oxidase, cbb3-type, subunit I [K00404; EC 7.1.1.9]
PputGB1_3817: cytochrome c oxidase, cbb3-type, subunit II [K00405]
PputGB1_3821: cytochrome c oxidase, cbb3-type, subunit II [K00405]
PputGB1_3822: Cbb3-type cytochrome oxidase component [K00407]
PputGB1_3818: cytochrome c oxidase, cbb3-type, CcoQ subunit [K00407]
PputGB1_3819: cytochrome c oxidase, cbb3-type, subunit III [K00406]
PputGB1_3823: cytochrome c oxidase, cbb3-type, subunit III [K00406]
PputGB1_0851: cytochrome o ubiquinol oxidase, subunit III [K02299]
PputGB1_0850: cytochrome o ubiquinol oxidase, subunit I [K02298; EC 7.1.1.3]
PputGB1_0849: ubiquinol oxidase, subunit II [K02297; EC 7.1.1.3]
PputGB1_4645: cytochrome bd ubiquinol oxidase subunit I [K00425; EC 7.1.1.7]
PputGB1_3272: cytochrome bd ubiquinol oxidase subunit I [K00425; EC 7.1.1.7]
PputGB1_4644: cytochrome d ubiquinol oxidase, subunit II [K00426; EC 7.1.1.7]
PputGB1_3271: cytochrome d ubiquinol oxidase, subunit II [K00426; EC 7.1.1.7]
PputGB1_2218: cytochrome c class I [K08738]
PputGB1_5433: ATP synthase F1, alpha subunit [K02111; EC 7.1.2.2, 7.2.2.1]
PputGB1_5431: ATP synthase F1, beta subunit [K02112; EC 7.1.2.2, 7.2.2.1]
PputGB1_5432: ATP synthase F1, gamma subunit [K02115]
PputGB1_5434: ATP synthase F1, delta subunit [K02113]
PputGB1_5430: ATP synthase F1, epsilon subunit [K02114]
PputGB1_5437: ATP synthase F0, A subunit [K02108]
PputGB1_5435: ATP synthase F0, B subunit [K02109]
PputGB1_5436: ATP synthase F0, C subunit [K02110]
PputGB1_0583: Inorganic diphosphatase [K01507; EC 3.6.1.1]
PputGB1_5278: Polyphosphate kinase [K00937; EC 2.7.4.1]
PputGB1_3148: protein of unknown function DUF344 [K22468; EC 2.7.4.34]
PputGB1_0750: protein of unknown function DUF344 [K22468; EC 2.7.4.34]
PputGB1_0309: protein of unknown function DUF344 [K22468; EC 2.7.4.34]

This pathway is Oxidative phosphorylation - Pseudomonas putida GB-1.
KEGG pathway ppg00190
Class: Metabolism > Energy metabolism

Modules complete in this genome
Cytochrome c oxidase, cbb3-type (M00156)
NADH:quinone oxidoreductase, prokaryotes (M00144)
Succinate dehydrogenase, prokaryotes (M00149)
Cytochrome bc1 complex respiratory unit (M00151)
Cytochrome c oxidase, prokaryotes (M00155)
Cytochrome o ubiquinol oxidase (M00417)
F-type ATPase, prokaryotes and chloroplasts (M00157)
